Ether lipid metabolism in Psychrobacter arcticus (strain DSM 17307 / 273-4)
Subsystem of Path2Models BMID000000141707, a genome-scale metabolic model of Psychrobacter arcticus (strain DSM 17307 / 273-4). It holds 4 reactions and 1 gene.
The model assigns no subsystems; reactions are grouped by the KEGG pathway of their KEGG reaction, so a group may be only a fragment of its pathway. Arrows are two-way because the pipeline did not curate directions.

- 1-alkyl-sn-glycero-3-phosphocholine + fatty acid anion <=> 2-acyl-1-alkyl-sn-glycero-3-phosphocholine + H2O in the intracellular. Plasmanylcholine 2-acylhydrolase (EC 3.1.1.4), encoded by Psyc_0231.
- 1-alkyl-sn-glycero-3-phosphocholine + acyl-CoA <=> CoA + 2-acyl-1-alkyl-sn-glycero-3-phosphocholine in the intracellular. Acyl-CoA:1-alkyl-sn-glycero-3-phosphocholine O-acyltransferase (EC 2.3.1.23, 2.3.1.63), encoded by Psyc_0231.
- 1-(alk-1-enyl)-sn-glycero-3-phosphoethanolamine + fatty acid anion <=> 1-(alk-1-enyl)-2-acyl-sn-glycero-3-phosphoethanolamine + H2O in the intracellular. Plasmenylethanolamine 2-acylhydrolase (EC 3.1.1.4), encoded by Psyc_0231.
- CoA + 1-(alk-1-enyl)-2-acyl-sn-glycero-3-phosphoethanolamine <=> acyl-CoA + 1-(alk-1-enyl)-sn-glycero-3-phosphoethanolamine in the intracellular. Acyl-CoA:1-alkenylglycerophosphoethanolamine O-acyltransferase (EC 2.3.1.121), encoded by Psyc_0231.